One subsystem of 487215.4 (emmamglass/Bacterial_Pathogens_GENRE_Database), a genome-scale metabolic model of Streptococcus pyogenes Alab49: 3 reactions and 4 genes.
The model file names no subsystems; reactions are grouped by the subsystem or pathway that their identifiers have in BiGG, VMH, KEGG or MetaCyc, so a group may be only a fragment of its pathway.
The model names genes by KEGG entries, such as stz:SPYALAB49_000322. These are probably homologs, not this organism's own genes.

1. UDP-N-acetylmuramate:L-alanine ligase (ADP-forming), EC 6.3.2.8
   UDP-MurNAc + ATP + L-Alanine -> UDP-N-acetylmuramoyl-L-alanine + ADP + Phosphate + H+  (cytosol)
   Genes: stz:SPYALAB49_000322 or metz:METMT2_0819

2. UDP-N-acetylmuramoyl-L-alanine:D-glutamate ligase(ADP-forming), EC 6.3.2.9
   D-Glutamate + UDP-N-acetylmuramoyl-L-alanine + ATP -> UDP-N-acetylmuramoyl-L-alanyl-D-glutamate + ADP + Phosphate + H+  (cytosol)
   Genes: spy:SPy_1525

3. Glutamate Racemase, EC 5.1.1.3
   L-Glutamate <-> D-Glutamate  (cytosol)
   Genes: sph:MGAS10270_Spy0298

Subsystem: D-Glutamine and D-glutamate metabolism